Amino Acid Metabolism in Dechlorosoma suillum PS
Subsystem of EMBL GEMs Dechlorosoma suillum PS, a genome-scale metabolic model of Dechlorosoma suillum PS. It holds 3 reactions and 3 genes.
The model file names no subsystems; reactions are grouped by the subsystem or pathway that their identifiers have in BiGG, VMH, KEGG or MetaCyc, so a group may be only a fragment of its pathway.

reaction | equation | compartment | EC | gene rule | PMID
ALAD_L: L-alanine dehydrogenase | L-Alanine + H2O + NAD+ => H+ + NADH + Ammonium + Pyruvate | cytosol | 1.4.1.1 | WP_014237190.1 | -
ORNTAC: Ornithine transacetylase | N2-Acetyl-L-ornithine + L-Glutamate <=> N-Acetyl-L-glutamate + Ornithine | cytosol | 2.3.1.35 | WP_014235348.1 or WP_014236095.1 | -
PACCOAL2: Phenylacetate-CoA ligase (hydroxyphenylacetate) | ATP + CoA + 4-Hydroxyphenylacetate => AMP + Diphosphate + 4 Hydroxyphenylacetyl CoA C29H42N7O18P3S | cytosol | 6.2.1.- | - | -